One subsystem of GintestinalisAssemblageBGS_B (maureencarey/paradigm), a genome-scale metabolic model of an organism or community that the file does not name: 38 reactions and 31 genes.
The model file names no subsystems; reactions are grouped by the subsystem or pathway that their identifiers have in BiGG, VMH, KEGG or MetaCyc, so a group may be only a fragment of its pathway.

1. Phenylpropanoate Dioxygenase, EC 1.14.12.19
   H+ + NADH + O2 + Phenylpropanoate → Cis-3-(3-carboxyethyl)-3,5-cyclohexadiene-1,2-diol + NAD+  (cytoplasm)
   Genes: GSB_33769-t26_1-p1

2. Alcohol dehydrogenase (methanol), EC 1.1.1.244
   Methanol + NAD+ → Formaldehyde + H+ + NADH  (cytoplasm)
   Genes: GSB_13350-t26_1-p1

3. L-fucose isomerase, EC 5.3.1.3
   D Arabinose → D-Ribulose  (cytoplasm)
   Genes: GSB_153180-t26_1-p1

4. Dihydroxyacetone phosphotransferase, EC 2.7.1.121
   Dihydroxyacetone + Phosphoenolpyruvate → Dihydroxyacetone phosphate + Pyruvate  (cytoplasm)
   Genes: GSB_9909-t26_1-p1

5. Deoxyribose-phosphate aldolase, EC 4.1.2.4
   2-Deoxy-D-ribose 5-phosphate → Acetaldehyde + Glyceraldehyde 3-phosphate  (cytoplasm)
   Genes: GSB_15127-t26_1-p1

6. Acetaldehyde condensation
   2 Acetaldehyde → R Acetoin  (cytoplasm)

7. Tagatose-bisphosphate aldolase, EC 4.1.2.40
   D-Tagatose 1,6-biphosphate → Dihydroxyacetone phosphate + Glyceraldehyde 3-phosphate  (cytoplasm)
   Genes: GSB_11043-t26_1-p1

8. Alcohol dehydrogenase (butanol), EC 1.1.1.-
   Butanol + NAD+ → Butanal + H+ + NADH  (cytoplasm)
   Genes: GSB_13350-t26_1-p1 or GSB_93358-t26_1-p1

9. Cinnamate dioxygenase, EC 1.14.12.19
   Trans-Cinnamate + H+ + NADH + O2 → Cis-3-(3-carboxyethenyl)-3,5-cyclohexadiene-1,2-diol + NAD+  (cytoplasm)
   Genes: GSB_33769-t26_1-p1

10. 2,5-diketo-D-gluconate reductase
   2,5-diketo-D-gluconate + H+ + NADPH → 2-Dehydro-L-gulonate + NADP+  (cytoplasm)
   Genes: GSB_151884-t26_1-p1 or GSB_153001-t26_1-p1 or GSB_155545-t26_1-p1 or GSB_7260-t26_1-p1 or GSB_9008-t26_1-p1

11. Glucosamine-6-phosphate deaminase, EC 3.5.99.6
   D-Glucosamine 6-phosphate + H2O → D-Fructose 6-phosphate + Ammonium  (cytoplasm)
   Genes: GSB_10829-t26_1-p1

12. Phosphoglycolate phosphatase, EC 3.1.3.18
   2-Phosphoglycolate + H2O → Glycolate + Phosphate  (cytoplasm)
   Genes: GSB_14841-t26_1-p1 or GSB_150497-t26_1-p1

13. UDPglucose 4-epimerase, EC 5.1.3.2
   UDPglucose → UDPgalactose  (cytoplasm)
   Genes: GSB_7982-t26_1-p1

14. Alcohol dehydrogenase (glycerol), EC 1.1.1.72, 1.1.1.21
   D-Glyceraldehyde + H+ + NADH → Glycerol + NAD+  (cytoplasm)
   Genes: (GSB_13350-t26_1-p1 and GSB_3861-t26_1-p1) or GSB_13350-t26_1-p1 or GSB_7260-t26_1-p1

15. Glycerol kinase, EC 2.7.1.30
   ATP + Glycerol → ADP + Glycerol 3-phosphate + H+  (cytoplasm)
   Genes: GSB_8173-t26_1-p1

16. Allose 6-phosphate isomerase, EC 5.3.1.6
   D-Allose 6-phosphate → Allulose 6-phosphate  (cytoplasm)
   Genes: GSB_27614-t26_1-p1

17. Lacaldehyde reductase (S-propane-1,2-diol forming), EC 1.1.1.77
   H+ + L-Lactaldehyde + NADH → (S)-Propane-1,2-diol + NAD+  (cytoplasm)
   Genes: GSB_13350-t26_1-p1 or GSB_3861-t26_1-p1

18. Phosphomannomutase, EC 5.4.2.8
   D-Mannose 1-phosphate → D-Mannose 6-phosphate  (cytoplasm)
   Genes: GSB_151388-t26_1-p1 or GSB_16069-t26_1-p1 or GSB_17254-t26_1-p1

19. Mannose-6-phosphate isomerase, EC 5.3.1.8
   D-Mannose 6-phosphate → D-Fructose 6-phosphate  (cytoplasm)
   Genes: GSB_151388-t26_1-p1

20. Phosphopentomutase, EC 5.4.2.2, 5.4.2.7
   Alpha-D-Ribose 1-phosphate → Alpha-D-Ribose 5-phosphate  (cytoplasm)
   Genes: GSB_16069-t26_1-p1 or GSB_17254-t26_1-p1

21. Glycogen synthase  UDPGlc
   UDPglucose → Glycogen C6H10O5 + H+ + UDP  (cytoplasm)
   Genes: GSB_104031-t26_1-p1

22. Glucan 1 4 alpha glucosidase
   Glycogen C6H10O5 + H2O → D-Glucose  (cytoplasm)
   Genes: GSB_10885-t26_1-p1

23. Glycogen  starch  synthase
   H2O + UDPglucose → 1 4 alpha D Glucosyl n + H+ + UDP  (cytoplasm)
   Genes: GSB_104031-t26_1-p1

24. 1 4 alpha glucan branching enzyme
   1 4 alpha D Glucosyl n → Glycogen C6H10O5 + H2O  (cytoplasm)
   Genes: GSB_15823-t26_1-p1

25. Glycine transaminase, EC 2.6.1.4, 2.6.1.44
   L-Glutamate + Glyoxylate → 2-Oxoglutarate + Glycine  (cytoplasm)

26. Maltodextrin phosphorylase (maltopentaose), EC 2.4.1.1
   Maltopentaose + Phosphate → D-Glucose 1-phosphate + Maltotetraose  (cytoplasm)
   Genes: GSB_6226-t26_1-p1

27. Phosphoglucomutase, EC 5.4.2.8, 5.4.2.2, 5.4.2.5
   D-Glucose 1-phosphate → D-Glucose 6-phosphate  (cytoplasm)
   Genes: GSB_12220-t26_1-p1 or GSB_16069-t26_1-p1 or GSB_17254-t26_1-p1 or GSB_8822-t26_1-p1

28. Amylomaltase (maltotetraose), EC 2.4.1.25
   Maltose + Maltotetraose → D-Glucose + Maltopentaose  (cytoplasm)
   Genes: GSB_150520-t26_1-p1

29. Amylomaltase (maltopentaose), EC 2.4.1.25
   Maltose + Maltopentaose → D-Glucose + Maltohexaose  (cytoplasm)
   Genes: GSB_150520-t26_1-p1

30. Maltodextrin phosphorylase (maltohexaose), EC 2.4.1.1
   Maltohexaose + Phosphate → D-Glucose 1-phosphate + Maltopentaose  (cytoplasm)
   Genes: GSB_6226-t26_1-p1

31. Amylomaltase (maltohexaose), EC 2.4.1.25
   Maltose + Maltohexaose → D-Glucose + Maltoheptaose  (cytoplasm)
   Genes: GSB_150520-t26_1-p1

32. Maltodextrin phosphorylase (maltoheptaose), EC 2.4.1.1
   Maltoheptaose + Phosphate → D-Glucose 1-phosphate + Maltohexaose  (cytoplasm)
   Genes: GSB_6226-t26_1-p1

33. Maltodextrin glucosidase (maltotetraose)
   H2O + Maltotetraose → D-Glucose + Maltotriose  (cytoplasm)

34. Amylomaltase (maltotriose), EC 2.4.1.25
   Maltose + Maltotriose → D-Glucose + Maltotetraose  (cytoplasm)
   Genes: GSB_150520-t26_1-p1

35. Maltooligosyltrehalose synthase (maltotetraose)
   Maltotetraose → Maltosyltrehalose  (cytoplasm)

36. Maltooligosyltrehalose trehalohydrolase (maltosyltrehalose)
   H2O + Maltosyltrehalose → Maltose + Trehalose  (cytoplasm)

37. Maltose O-acetyltransferase, EC 2.3.1.79
   Acetyl-CoA + Maltose → Acetyl-maltose + CoA  (cytoplasm)
   Genes: GSB_153720-t26_1-p1 or GSB_154429-t26_1-p1

38. Maltodextrin glucosidase (maltotriose), EC 3.2.1.20
   H2O + Maltotriose → D-Glucose + Maltose  (cytoplasm)

Subsystem: Alternate Carbon Metabolism